SRR9222209.asm1 (Gibbons-Lab/2021_microbiome_course_data): Xylan Metabolism
Organism: an organism or community that the file does not name
4 reactions and 1 gene.
The model file names no subsystems; reactions are grouped by the subsystem or pathway that their identifiers have in BiGG, VMH, KEGG or MetaCyc, so a group may be only a fragment of its pathway.

1. Alpha-glucuronidase, de-branching xylan
   H2O + Xylan (4 backbone units, 1 glcur side chain) ⇌ D-Glucuronate + Xylotetraose  (cytosol)

2. Exo-xylosidase
   3 H2O + Xylotetraose ⇌ 4 D-Xylose  (cytosol)
   Genes: k141_104_18

3. Exo-xylosidase
   2 H2O + Xylotriose ⇌ 3 D-Xylose  (cytosol)
   Genes: k141_104_18

4. Exo-xylosidase
   H2O + Xylobiose ⇌ 2 D-Xylose  (cytosol)
   Genes: k141_104_18